One subsystem of AGORA2 Lachnospira multipara LB2003, a genome-scale metabolic model of Lachnospira multipara LB2003, version 2.01: 7 reactions and 5 genes.
Reactions are grouped by the subsystem they have in other AGORA2 strains.

1. DCMP Deaminase, EC 3.5.4.12
   dCMP + H2O + H+ ⇌ dUMP + Ammonium  (cytoplasm)
   Genes: T537_RS0103810

2. Deoxycytidine Deaminase, EC 3.5.4.5
   Deoxycytidine + H2O + H+ → Deoxyuridine + Ammonium  (cytoplasm)
   Genes: T537_RS12635

3. DUTP Diphosphatase, EC 3.6.1.-, 3.6.1.23, 3.6.1.9
   dUTP + H2O → dUMP + H+ + Diphosphate  (cytoplasm)
   Genes: T537_RS0109210

4. P1,P4-Bis(5-nucleosyl)-tetraphosphate nucleotidohydrolase, EC 3.6.1.17
   H2O + P1,P4-Bis(5-uridyl) tetraphosphate; UppppU ⇌ 2 H+ + UMP + UTP  (cytoplasm)
   Genes: T537_RS0109260

5. Cytidine Deaminase, EC 3.5.4.5
   Cytidine + H2O + H+ → Ammonium + Uridine  (cytoplasm)
   Genes: T537_RS12635

6. Pyrimidine-Nucleoside Phosphorylase (Uracil), EC 2.4.2.2, 2.4.2.3
   phosphate + Uridine ⇌ alpha-D-Ribose 1-phosphate + uracil  (cytoplasm)
   Genes: T537_RS0101305

7. pyrimidine nucleoside phosphorylase cytosine, EC 2.4.2.2
   cytosine + alpha-D-Ribose 1-phosphate ⇌ Cytidine + phosphate  (cytoplasm)
   Genes: T537_RS0101305

Subsystem: Pyrimidine catabolism